Nitrotoluene degradation in Aeromonas hydrophila subsp. hydrophila (strain ATCC 7966 / NCIB 9240)
Subsystem of Path2Models BMID000000141012, a genome-scale metabolic model of Aeromonas hydrophila subsp. hydrophila (strain ATCC 7966 / NCIB 9240). It holds 4 reactions and 4 genes.
The model assigns no subsystems; reactions are grouped by the KEGG pathway of their KEGG reaction, so a group may be only a fragment of its pathway. Arrows are two-way because the pipeline did not curate directions.

reaction | equation | compartment | EC | gene rule | PMID
MNXR17778_i: R08034 | 2,4-Diamino-6-nitrotoluene <-> 2,4-Diamino-6-hydroxylaminotoluene | intracellular | 1.12.7.2, 1.12.99.6, 1.2.7.1, 1.2.7.4, 1.2.99.2, 2.1.1.245 | hybC or hybO | -
MNXR17785_i: R08042 | H2O + 2-hydroxylamino-4,6-dinitrotoluene + 2 NAD(+) <-> 2 H(+) + 2 NADH(2-) + 2,4,6-trinitrotoluene | intracellular | 1.-.-.- | nfsA or AHA_RS13395 | -
MNXR17762_i: R08017 | 2 H(+) + 2 NADH(2-) + 2,4,6-trinitrotoluene <-> 4-hydroxylamino-2,6-dinitrotoluene + H2O + 2 NAD(+) | intracellular | 1.-.-.- | nfsA or AHA_RS13395 | -
MNXR8970_i: R08014 | 2 H(+) + 2,4,6-trinitrotoluene + 2 NADPH <-> 4-hydroxylamino-2,6-dinitrotoluene + H2O + 2 NADP(+) | intracellular | 1.-.-.-, 1.7.1.- | nfsA or AHA_RS13395 | -